214856.0 (lanl/friendlyNets): superpathway of branched chain amino acid biosynthesis
Organism: Alistipes finegoldii
3 reactions.
The model file names no subsystems; reactions are grouped by the subsystem or pathway that their identifiers have in BiGG, VMH, KEGG or MetaCyc, so a group may be only a fragment of its pathway.

reaction | equation | compartment | EC | gene rule | PMID
rxn45899_c0 | L-Threonine → 2-Aminobut-2-enoate + H2O | cytosol | - | - | -
rxn47659_c0 | 2-Aminobut-2-enoate → 2-iminiobutanoate | cytosol | - | - | -
rxn43798_c0 | H2O + 2-iminiobutanoate → NH3 + 2-Oxobutyrate | cytosol | 3.5.99.10 | - | -